Cardiolipin Biosynthesis CL(i-12:0/a-13:0/i-24:0/a-15:0) (SMP0049751, PW050659)

Organism: Homo sapiens
Category: Disease

Description
Cardiolipin (CL) is an important component of the inner mitochondrial membrane where it constitutes about 20% of the total lipid composition. It is essential for the optimal function of numerous enzymes that are involved in mitochondrial energy metabolism. (Wikipedia) Cardiolipin biosynthesis occurs mainly in the mitochondria, but there also exists an alternative synthesis route for CDP-diacylglycerol that takes place in the endoplasmic reticulum. This second route may supplement this pathway. All membrane-localized enzymes are coloured dark green in the image. First, dihydroxyacetone phosphate (or glycerone phosphate) from glycolysis is used by the cytosolic enzyme glycerol-3-phosphate dehydrogenase [NAD(+)] to synthesize sn-glycerol 3-phosphate. Second, the mitochondrial outer membrane enzyme glycerol-3-phosphate acyltransferase esterifies an acyl-group to the sn-1 position of sn-glycerol 3-phosphate to form 1-acyl-sn-glycerol 3-phosphate (lysophosphatidic acid or LPA). Third, the enzyme 1-acyl-sn-glycerol-3-phosphate acyltransferase converts LPA into phosphatidic acid (PA or 1,2-diacyl-sn-glycerol 3-phosphate) by esterifying an acyl-group to the sn-2 position of the glycerol backbone. PA is then transferred to the inner mitochondrial membrane to continue cardiolipin synthesis. Fourth, magnesium-dependent phosphatidate cytidylyltransferase catalyzes the conversion of PA into CDP-diacylglycerol. Fifth, CDP-diacylglycerol--glycerol-3-phosphate 3-phosphatidyltransferase synthesizes phosphatidylglycerophosphate (PGP). Sixth, phosphatidylglycerophosphatase and protein-tyrosine phosphatase dephosphorylates PGP to form phosphatidylglycerol (PG). Last, cardiolipin synthase catalyzes the synthesis of cardiolipin by transferring a phosphatidyl group from a second CDP-diacylglycerol to PG. It requires a divalent metal cation cofactor. Newly synthesized cardiolipins undergo remodeling, a process carried out by the enzyme tafazzin. A mutated tafazzin gene disrupts this post-synthetic remodeling and causes Barth syndrome (BTHS), an X-linked human disease (PMID: 16973164). BTHS patients seem to lack acyl specificity and consequently, many potential cardiolipin species can exist (PMID: 16226238).

Reactions and transport
1. NADH + Dihydroxyacetone phosphate + Hydrogen Ion => NAD + Glycerol 3-phosphate; catalysed by Glycerol-3-phosphate dehydrogenase [NAD(+)], cytoplasmic (GPD1)
2. Isododecanoyl-CoA + Glycerol 3-phosphate => Coenzyme A + LPA(i-12:0/0:0); catalysed by Glycerol-3-phosphate acyltransferase 1, mitochondrial (GPAM)
3. LPA(i-12:0/0:0) + Anteisotridecanoyl-CoA => Coenzyme A + PA(i-12:0/a-13:0); catalysed by 1-acyl-sn-glycerol-3-phosphate acyltransferase epsilon (AGPAT5)
4. Cytidine triphosphate + PA(i-12:0/a-13:0) => CDP-DG(i-12:0/a-13:0) + Pyrophosphate; catalysed by Phosphatidate cytidylyltransferase 2 (CDS2); EC 2.7.7.41
5. CDP-DG(i-12:0/a-13:0) + Glycerol 3-phosphate => Cytidine monophosphate + PGP(i-12:0/a-13:0); catalysed by CDP-diacylglycerol--glycerol-3-phosphate 3-phosphatidyltransferase, mitochondrial (PGS1); EC 2.7.8.5
6. Water + PGP(i-12:0/a-13:0) => PG(i-12:0/a-13:0) + Phosphate; catalysed by Phosphatidylglycerophosphatase and protein-tyrosine phosphatase 1 (PTPMT1)
7. CDP-DG(i-24:0/a-15:0) + PG(i-12:0/a-13:0) => Cytidine monophosphate + CL(i-12:0/a-13:0/i-24:0/a-15:0); catalysed by Cardiolipin synthase (CRLS1)

Linked pathways
Glycolysis via Dihydroxyacetone phosphate

Proteins
Phosphatidate cytidylyltransferase 2 (CDS2, O95674); Cardiolipin synthase (CRLS1, Q9UJA2); CDP-diacylglycerol--glycerol-3-phosphate 3-phosphatidyltransferase, mitochondrial (PGS1, Q32NB8); Glycerol-3-phosphate acyltransferase 1, mitochondrial (GPAM, Q9HCL2); Glycerol-3-phosphate dehydrogenase [NAD(+)], cytoplasmic (GPD1, P21695); Phosphatidylglycerophosphatase and protein-tyrosine phosphatase 1 (PTPMT1, Q8WUK0); 1-acyl-sn-glycerol-3-phosphate acyltransferase epsilon (AGPAT5, Q9NUQ2)

Metabolites
Anteisotridecanoyl-CoA; CDP-DG(i-12:0/a-13:0); CDP-DG(i-24:0/a-15:0); CL(i-12:0/a-13:0/i-24:0/a-15:0); Coenzyme A; Cytidine monophosphate; Cytidine triphosphate; Dihydroxyacetone phosphate; Glycerol 3-phosphate; Hydrogen Ion; Isododecanoyl-CoA; LPA(i-12:0/0:0); NAD; NADH; PA(i-12:0/a-13:0); PG(i-12:0/a-13:0); PGP(i-12:0/a-13:0); Phosphate; Pyrophosphate; Water

References
PMID 16678169, PMID 21173190, PMID 22409430, PMID 18238778, PMID 16460752, PMID 24549054, PMID 7772607, PMID 14702039, PMID 17974005